One subsystem of aferrooxidans (SophiaSantos/DesignOptimizationMicrobialCommunities), a genome-scale metabolic model of an organism or community that the file does not name: 4 reactions.
The model file names no subsystems; reactions are grouped by the subsystem or pathway that their identifiers have in BiGG, VMH, KEGG or MetaCyc, so a group may be only a fragment of its pathway.

1. L-Serine + 5,6,7,8-Tetrahydromethanopterin <=> 5,10-Methylenetetrahydromethanopterin + Glycine + H2O
   L-Serine + 5,6,7,8-Tetrahydromethanopterin <-> Glycine + 5,10-Methylenetetrahydromethanopterin + H2O  (cytoplasmic)

2. Formate + NADP+ => CO2 + NADPH + H+
   NADP+ + Formate -> NADPH + CO2 + H+  (cytoplasmic)

3. Glycerone phosphate + D-Glyceraldehyde 3-phosphate <=> D-Fructose 1,6-bisphosphate
   D-Glyceraldehyde 3-phosphate + Glycerone phosphate <-> D-Fructose 1,6-bisphosphate  (cytoplasmic)

4. D-Fructose 1,6-bisphosphate + H2O => D-Fructose 6-phosphate + Orthophosphate
   D-Fructose 1,6-bisphosphate + H2O -> Orthophosphate + D-Fructose 6-phosphate  (cytoplasmic)

Subsystem: Methane metabolism